Biosynthesis of cofactors - Parachlamydia acanthamoebae
KEGG pathway puv01240
Organism: Parachlamydia acanthamoebae (Prokaryotes > Bacteria > Chlamydiota > Parachlamydia)
Genes are placed on KEGG's reference pathway by orthology. The organism may not use every step.
Class: Pathway map

Heme biosynthesis, plants and bacteria, glutamate => heme (module M00121, complete in this genome):
1) L-Glutamate => L-Glutamyl-tRNA(Glu). tRNA(Glu) + L-Glutamate + ATP <=> L-Glutamyl-tRNA(Glu) + Diphosphate + AMP (R05578, EC 6.1.1.17). Catalysed by glutamyl-tRNA synthetase: gltX (PUV_03600).
2) L-Glutamyl-tRNA(Glu) => (S)-4-Amino-5-oxopentanoate. L-Glutamyl-tRNA(Glu) + NADPH + H+ <=> (S)-4-Amino-5-oxopentanoate + tRNA(Glu) + NADP+ (R04109, EC 1.2.1.70). Catalysed by glutamyl-tRNA reductase: hemA (PUV_20500).
3) (S)-4-Amino-5-oxopentanoate => 5-Aminolevulinate. 5-Aminolevulinate <=> (S)-4-Amino-5-oxopentanoate (R02272, EC 5.4.3.8). Catalysed by glutamate-1-semialdehyde 2,1-aminomutase: hemL (PUV_12530).
4) 5-Aminolevulinate => Porphobilinogen. 2 5-Aminolevulinate <=> Porphobilinogen + 2 H2O (R00036, EC 4.2.1.24). Catalysed by porphobilinogen synthase: hemB (PUV_26990).
5) Porphobilinogen => Hydroxymethylbilane. 4 Porphobilinogen + H2O <=> Hydroxymethylbilane + 4 Ammonia (R00084, EC 2.5.1.61). Catalysed by hydroxymethylbilane synthase: hemC (PUV_04710).
6) Hydroxymethylbilane => Uroporphyrinogen III. Hydroxymethylbilane <=> Uroporphyrinogen III + H2O (R03165, EC 4.2.1.75). Catalysed by uroporphyrinogen-III synthase: PUV_04720.
7) Uroporphyrinogen III => Coproporphyrinogen III. Uroporphyrinogen III <=> Coproporphyrinogen III + 4 CO2 (R03197, EC 4.1.1.37). Catalysed by uroporphyrinogen decarboxylase: hemE (PUV_05950).
8) Coproporphyrinogen III => Protoporphyrinogen IX. Coproporphyrinogen III + Oxygen <=> Protoporphyrinogen IX + 2 CO2 + 2 H2O (R03220, EC 1.3.3.3). Catalysed by coproporphyrinogen III oxidase: hemF (PUV_03210).
9) Protoporphyrinogen IX => Protoporphyrin. Protoporphyrinogen IX + 3 Oxygen <=> Protoporphyrin + 3 Hydrogen peroxide (R03222, EC 1.3.3.4). Catalysed by protoporphyrinogen/coproporphyrinogen III oxidase: ppox (PUV_05940).
10) Protoporphyrin => Heme. Protoporphyrin + Fe2+ <=> Heme + 2 H+ (R00310, EC 4.98.1.1). Catalysed by protoporphyrin/coproporphyrin ferrochelatase: hemH (PUV_22680).

Pyrimidine ribonucleotide biosynthesis, UMP => UDP/UTP,CDP/CTP (module M00052, complete in this genome):
1) UMP <=> UDP. ATP + UMP <=> ADP + UDP (R00158, EC 2.7.4.22). Catalysed by uridylate kinase: pyrH (PUV_00370).
2) UDP <=> UTP. ATP + UDP <=> ADP + UTP (R00156, EC 2.7.4.6). Catalysed by nucleoside-diphosphate kinase: ndk1 (PUV_11620), ndk2 (PUV_11640).
3) UTP => CTP. ATP + UTP + Ammonia <=> ADP + Orthophosphate + CTP (R00571, EC 6.3.4.2). Catalysed by CTP synthase: pyrG (PUV_16250). Alternatively: ATP + UTP + L-Glutamine + H2O <=> ADP + Orthophosphate + CTP + L-Glutamate (R00573, EC 6.3.4.2). Catalysed by CTP synthase: pyrG.
4) CTP <=> CDP. ATP + CDP <=> ADP + CTP (R00570, EC 2.7.4.6). Catalysed by nucleoside-diphosphate kinase: ndk1, ndk2.

Biotin biosynthesis, pimeloyl-ACP/CoA => biotin (module M00123, complete in this genome):
1) Pimeloyl-[acyl-carrier protein] => 8-Amino-7-oxononanoate. Pimeloyl-[acyl-carrier protein] + L-Alanine <=> 8-Amino-7-oxononanoate + Acyl-carrier protein + CO2 (R10124, EC 2.3.1.47). Catalysed by 8-amino-7-oxononanoate synthase: PUV_13510.
2) New starting compound: Pimeloyl-CoA => 8-Amino-7-oxononanoate. Pimeloyl-CoA + L-Alanine <=> 8-Amino-7-oxononanoate + CoA + CO2 (R03210, EC 2.3.1.47). Catalysed by 8-amino-7-oxononanoate synthase: PUV_13510.
3) 8-Amino-7-oxononanoate => 7,8-Diaminononanoate. S-Adenosyl-L-methionine + 8-Amino-7-oxononanoate <=> S-Adenosyl-4-methylthio-2-oxobutanoate + 7,8-Diaminononanoate (R03231, EC 2.6.1.62). Catalysed by adenosylmethionine---8-amino-7-oxononanoate aminotransferase: bioA (PUV_13560).
4) 7,8-Diaminononanoate => Dethiobiotin. ATP + 7,8-Diaminononanoate + CO2 <=> ADP + Orthophosphate + Dethiobiotin (R03182, EC 6.3.3.3). Catalysed by dethiobiotin synthetase: bioD (PUV_13550).
5) Dethiobiotin => Biotin. Dethiobiotin + Sulfur donor + 2 S-Adenosyl-L-methionine + 2 e- + 2 H+ <=> Biotin + 2 L-Methionine + 2 5'-Deoxyadenosine (R01078, EC 2.8.1.6). Catalysed by biotin synthase: biO2 (PUV_15830).

Menaquinone biosynthesis, chorismate (+ polyprenyl-PP) => menaquinol (module M00116, partly present):
1) Chorismate <=> Isochorismate (R01717, EC 5.4.4.2). Catalysed by menaquinone-specific isochorismate synthase: pchA (PUV_20310).
2) Isochorismate => 2-Succinyl-5-enolpyruvyl-6-hydroxy-3-cyclohexene-1-carboxylate. Isochorismate + 2-Oxoglutarate <=> 2-Succinyl-5-enolpyruvyl-6-hydroxy-3-cyclohexene-1-carboxylate + CO2 (R08165, EC 2.2.1.9). Catalysed by 2-succinyl-5-enolpyruvyl-6-hydroxy-3-cyclohexene-1-carboxylate synthase: menD (PUV_20300).
3) 2-Succinyl-5-enolpyruvyl-6-hydroxy-3-cyclohexene-1-carboxylate => (1R,6R)-6-Hydroxy-2-succinylcyclohexa-2,4-diene-1-carboxylate. 2-Succinyl-5-enolpyruvyl-6-hydroxy-3-cyclohexene-1-carboxylate <=> (1R,6R)-6-Hydroxy-2-succinylcyclohexa-2,4-diene-1-carboxylate + Pyruvate (R08166, EC 4.2.99.20). Catalysed by 2-succinyl-6-hydroxy-2,4-cyclohexadiene-1-carboxylate synthase: PUV_20290.
4) (1R,6R)-6-Hydroxy-2-succinylcyclohexa-2,4-diene-1-carboxylate => 2-Succinylbenzoate. 2-Succinylbenzoate + H2O <=> (1R,6R)-6-Hydroxy-2-succinylcyclohexa-2,4-diene-1-carboxylate (R04031, EC 4.2.1.113). Catalysed by o-succinylbenzoate synthase: PUV_04000.
5) 2-Succinylbenzoate => 2-Succinylbenzoyl-CoA. ATP + 2-Succinylbenzoate + CoA <=> AMP + Diphosphate + 2-Succinylbenzoyl-CoA (R04030, EC 6.2.1.26). Catalysed by o-succinylbenzoate---CoA ligase: menE (PUV_10350).
6) 2-Succinylbenzoyl-CoA => 1,4-Dihydroxy-2-naphthoyl-CoA. 2-Succinylbenzoyl-CoA <=> 1,4-Dihydroxy-2-naphthoyl-CoA + H2O (R07263, EC 4.1.3.36). Catalysed by naphthoate synthase: menB (PUV_20280).
7) 1,4-Dihydroxy-2-naphthoyl-CoA => 1,4-Dihydroxy-2-naphthoate. 1,4-Dihydroxy-2-naphthoyl-CoA + H2O <=> 1,4-Dihydroxy-2-naphthoate + CoA (R07262, EC 3.1.2.28). Catalysed by 1,4-dihydroxy-2-naphthoyl-CoA hydrolase: PUV_02610.
8) 1,4-Dihydroxy-2-naphthoate + all-trans-Polyprenyl diphosphate => Demethylmenaquinol. all-trans-Polyprenyl diphosphate + 1,4-Dihydroxy-2-naphthoate <=> Demethylmenaquinol + Diphosphate + CO2 (R10757, EC 2.5.1.74). Catalysed by 1,4-dihydroxy-2-naphthoate polyprenyltransferase: menA (PUV_20270).
9) Demethylmenaquinol => Menaquinol. Demethylmenaquinol + S-Adenosyl-L-methionine <=> Menaquinol + S-Adenosyl-L-homocysteine (R09736, EC 2.1.1.163). Catalysed by demethylmenaquinone methyltransferase / 2-methoxy-6-polyprenyl-1,4-benzoquinol methylase: ubiE (PUV_10370).

Pimeloyl-ACP biosynthesis, BioC-BioH pathway, malonyl-ACP => pimeloyl-ACP (module M00572, partly present):
1) Malonyl-[acyl-carrier protein] => Malonyl-[acp] methyl ester. S-Adenosyl-L-methionine + Malonyl-[acyl-carrier protein] <=> S-Adenosyl-L-homocysteine + Malonyl-[acp] methyl ester (R09543, EC 2.1.1.197). Catalysed by malonyl-CoA O-methyltransferase: PUV_13520.
2) Malonyl-[acp] methyl ester => 3-Ketoglutaryl-[acp] methyl ester. Malonyl-[acp] methyl ester + Malonyl-[acyl-carrier protein] <=> 3-Ketoglutaryl-[acp] methyl ester + CO2 + Acyl-carrier protein (R10115, EC 2.3.1.179). Catalysed by 3-oxoacyl-[acyl-carrier-protein] synthase II: KAS12 (PUV_13490).
3) 3-Ketoglutaryl-[acp] methyl ester => 3-Hydroxyglutaryl-[acp] methyl ester. 3-Ketoglutaryl-[acp] methyl ester + NADPH + H+ <=> 3-Hydroxyglutaryl-[acp] methyl ester + NADP+ (R10116, EC 1.1.1.100). Catalysed by 3-oxoacyl-[acyl-carrier protein] reductase: PUV_07740, fabG (PUV_09870).
4) 3-Hydroxyglutaryl-[acp] methyl ester => Enoylglutaryl-[acp] methyl ester. 3-Hydroxyglutaryl-[acp] methyl ester <=> Enoylglutaryl-[acp] methyl ester + H2O (R10117, EC 4.2.1.59). Catalysed by 3-hydroxyacyl-[acyl-carrier-protein] dehydratase: fabZ (PUV_23070).
5) Enoylglutaryl-[acp] methyl ester => Glutaryl-[acp] methyl ester. Enoylglutaryl-[acp] methyl ester + NADPH + H+ <=> Glutaryl-[acp] methyl ester + NADP+ (R10118, EC 1.3.1.10). Catalysed by enoyl-[acyl-carrier protein] reductase I: PUV_20570.
6) Glutaryl-[acp] methyl ester => 3-Ketopimeloyl-[acp] methyl ester. Glutaryl-[acp] methyl ester + Malonyl-[acyl-carrier protein] <=> 3-Ketopimeloyl-[acp] methyl ester + CO2 + Acyl-carrier protein (R10119, EC 2.3.1.179). Catalysed by 3-oxoacyl-[acyl-carrier-protein] synthase II: KAS12.
7) 3-Ketopimeloyl-[acp] methyl ester => 3-Hydroxypimeloyl-[acp] methyl ester. 3-Ketopimeloyl-[acp] methyl ester + NADPH + H+ <=> 3-Hydroxypimeloyl-[acp] methyl ester + NADP+ (R10120, EC 1.1.1.100). Catalysed by 3-oxoacyl-[acyl-carrier protein] reductase: PUV_07740, fabG.
8) 3-Hydroxypimeloyl-[acp] methyl ester => Enoylpimeloyl-[acp] methyl ester. 3-Hydroxypimeloyl-[acp] methyl ester <=> Enoylpimeloyl-[acp] methyl ester + H2O (R10121, EC 4.2.1.59). Catalysed by 3-hydroxyacyl-[acyl-carrier-protein] dehydratase: fabZ.
9) Enoylpimeloyl-[acp] methyl ester => Pimeloyl-[acyl-carrier protein] methyl ester. Enoylpimeloyl-[acp] methyl ester + NADPH + H+ <=> Pimeloyl-[acyl-carrier protein] methyl ester + NADP+ (R10122, EC 1.3.1.10). Catalysed by enoyl-[acyl-carrier protein] reductase I: PUV_20570.
10) Pimeloyl-[acyl-carrier protein] methyl ester => Pimeloyl-[acyl-carrier protein]. Reaction R09725. No gene is listed for this step.

Riboflavin biosynthesis, plants and bacteria, GTP => riboflavin/FMN/FAD (module M00125, partly present):
1) GTP => 2,5-Diamino-6-(5-phospho-D-ribosylamino)pyrimidin-4(3H)-one. GTP + 4 H2O <=> Formate + 2,5-Diamino-6-(5-phospho-D-ribosylamino)pyrimidin-4(3H)-one + 2 Orthophosphate (R00425, EC 3.5.4.25). Catalysed by 3,4-dihydroxy 2-butanone 4-phosphate synthase / GTP cyclohydrolase II: riBBA (PUV_14140).
2) 2,5-Diamino-6-(5-phospho-D-ribosylamino)pyrimidin-4(3H)-one => 5-Amino-6-(5'-phosphoribosylamino)uracil. 2,5-Diamino-6-(5-phospho-D-ribosylamino)pyrimidin-4(3H)-one + H2O <=> 5-Amino-6-(5'-phosphoribosylamino)uracil + Ammonia (R03459, EC 3.5.4.26). Catalysed by diaminohydroxyphosphoribosylaminopyrimidine deaminase / 5-amino-6-(5-phosphoribosylamino)uracil reductase: ribD (PUV_14590).
3) 5-Amino-6-(5'-phosphoribosylamino)uracil => 5-Amino-6-(5'-phospho-D-ribitylamino)uracil. 5-Amino-6-(5'-phospho-D-ribitylamino)uracil + NADP+ <=> 5-Amino-6-(5'-phosphoribosylamino)uracil + NADPH + H+ (R03458, EC 1.1.1.193). Catalysed by diaminohydroxyphosphoribosylaminopyrimidine deaminase / 5-amino-6-(5-phosphoribosylamino)uracil reductase: ribD.
4) 5-Amino-6-(5'-phospho-D-ribitylamino)uracil => 5-Amino-6-(1-D-ribitylamino)uracil. Reaction R07280. No gene is listed for this step.
5) New starting compound: D-Ribulose 5-phosphate => L-3,4-Dihydroxybutan-2-one 4-phosphate. D-Ribulose 5-phosphate <=> L-3,4-Dihydroxybutan-2-one 4-phosphate + Formate (R07281, EC 4.1.99.12). Catalysed by 3,4-dihydroxy 2-butanone 4-phosphate synthase / GTP cyclohydrolase II: riBBA.
6) 5-Amino-6-(1-D-ribitylamino)uracil + L-3,4-Dihydroxybutan-2-one 4-phosphate => 6,7-Dimethyl-8-(D-ribityl)lumazine. 5-Amino-6-(1-D-ribitylamino)uracil + L-3,4-Dihydroxybutan-2-one 4-phosphate <=> 6,7-Dimethyl-8-(D-ribityl)lumazine + 2 H2O + Orthophosphate (R04457, EC 2.5.1.78). Catalysed by 6,7-dimethyl-8-ribityllumazine synthase: ribH (PUV_14150).
7) 6,7-Dimethyl-8-(D-ribityl)lumazine => Riboflavin. 2 6,7-Dimethyl-8-(D-ribityl)lumazine <=> Riboflavin + 5-Amino-6-(1-D-ribitylamino)uracil (R00066, EC 2.5.1.9). Catalysed by riboflavin synthase: ribE (PUV_14130).
8) Riboflavin => FMN. ATP + Riboflavin <=> ADP + FMN (R00549, EC 2.7.1.26). Catalysed by riboflavin kinase / FMN adenylyltransferase: ribF (PUV_19540).
9) FMN => FAD. ATP + FMN <=> Diphosphate + FAD (R00161, EC 2.7.7.2). Catalysed by riboflavin kinase / FMN adenylyltransferase: ribF.

Heme biosynthesis, bacteria, glutamyl-tRNA => coproporphyrin III => heme (module M00926, partly present):
1) L-Glutamyl-tRNA(Glu) => (S)-4-Amino-5-oxopentanoate. Reaction R04109 (hemA), as in step 2 of module M00121.
2) (S)-4-Amino-5-oxopentanoate => 5-Aminolevulinate. Reaction R02272 (hemL), as in step 3 of module M00121.
3) 5-Aminolevulinate => Porphobilinogen. Reaction R00036 (hemB), as in step 4 of module M00121.
4) Porphobilinogen => Hydroxymethylbilane. Reaction R00084 (hemC), as in step 5 of module M00121.
5) Hydroxymethylbilane => Uroporphyrinogen III. Reaction R03165 (PUV_04720), as in step 6 of module M00121.
6) Uroporphyrinogen III => Coproporphyrinogen III. Reaction R03197 (hemE), as in step 7 of module M00121.
7) Coproporphyrinogen III => Coproporphyrin III. Coproporphyrinogen III + 3 Oxygen <=> Coproporphyrin III + 3 Hydrogen peroxide (R04178, EC 1.3.3.15). Catalysed by protoporphyrinogen/coproporphyrinogen III oxidase: ppox.
8) Coproporphyrin III => Fe-coproporphyrin III. Fe-coproporphyrin III + 2 H+ <=> Coproporphyrin III + Fe2+ (R11329, EC 4.99.1.9). Catalysed by protoporphyrin/coproporphyrin ferrochelatase: hemH.
9) Fe-coproporphyrin III => Heme. Reaction R11522. No gene is listed for this step.

C1-unit interconversion, prokaryotes (module M00140, partly present):
1) Tetrahydrofolate => 5,10-Methylenetetrahydrofolate. 5,10-Methylenetetrahydrofolate + Glycine + H2O <=> Tetrahydrofolate + L-Serine (R00945, EC 2.1.2.1). Catalysed by glycine hydroxymethyltransferase: glyA (PUV_05830).
2) 5,10-Methylenetetrahydrofolate <=> 5,10-Methenyltetrahydrofolate. 5,10-Methylenetetrahydrofolate + NADP+ <=> 5,10-Methenyltetrahydrofolate + NADPH (R01220, EC 1.5.1.5). Catalysed by methylenetetrahydrofolate dehydrogenase (NADP+) / methenyltetrahydrofolate cyclohydrolase: folD (PUV_09030).
3) 5,10-Methenyltetrahydrofolate <=> 10-Formyltetrahydrofolate. 5,10-Methenyltetrahydrofolate + H2O <=> 10-Formyltetrahydrofolate + H+ (R01655, EC 3.5.4.9). Catalysed by methylenetetrahydrofolate dehydrogenase (NADP+) / methenyltetrahydrofolate cyclohydrolase: folD.
4) 10-Formyltetrahydrofolate => Tetrahydrofolate. Reaction R00943. No gene is listed for this step.

NAD biosynthesis, aspartate => quinolinate => NAD (module M00115, partly present):
1) L-Aspartate => Iminoaspartate. Reaction R00481 or R07410 or R07407. No gene is listed for this step.
2) Iminoaspartate => Quinolinate. Reaction R04292. No gene is listed for this step.
3) Quinolinate => Nicotinate D-ribonucleotide. Nicotinate D-ribonucleotide + Diphosphate + CO2 <=> Quinolinate + 5-Phospho-alpha-D-ribose 1-diphosphate (R03348, EC 2.4.2.19). Catalysed by nicotinate-nucleotide pyrophosphorylase (carboxylating): nadC (PUV_08650).
4) Nicotinate D-ribonucleotide => Deamino-NAD+. ATP + Nicotinate D-ribonucleotide <=> Diphosphate + Deamino-NAD+ (R03005, EC 2.7.7.18). Catalysed by nicotinate-nucleotide adenylyltransferase: nadD (PUV_13470).
5) Deamino-NAD+ => NAD+. ATP + Deamino-NAD+ + L-Glutamine + H2O <=> AMP + Diphosphate + NAD+ + L-Glutamate (R00257, EC 6.3.5.1). Catalysed by NAD+ synthase (glutamine-hydrolysing): nadE (PUV_04500).

Adenine ribonucleotide biosynthesis, IMP => ADP,ATP (module M00049, partly present):
1) IMP => N6-(1,2-Dicarboxyethyl)-AMP. Reaction R01135. No gene is listed for this step.
2) N6-(1,2-Dicarboxyethyl)-AMP => AMP. Reaction R01083. No gene is listed for this step.
3) AMP => ADP. ATP + AMP <=> 2 ADP (R00127, EC 2.7.4.3). Catalysed by adenylate kinase: adk (PUV_10520).
4) ADP => ATP. ATP + NDP <=> ADP + Nucleoside triphosphate (R00331, EC 2.7.4.6). Catalysed by nucleoside-diphosphate kinase: ndk1, ndk2.

Lipoic acid biosynthesis, plants and bacteria, octanoyl-ACP => dihydrolipoyl-E2/H (module M00881, partly present):
1) Octanoyl-[acp] => [Lipoyl-carrier protein E2]-N6-octanoyl-L-lysine. Reaction R12427. No gene is listed for this step.
2) [Lipoyl-carrier protein E2]-N6-octanoyl-L-lysine => Enzyme N6-(dihydrolipoyl)lysine. [Lipoyl-carrier protein E2]-N6-octanoyl-L-lysine + [Fe-S] cluster scaffold protein carrying a [4Fe-4S]2+ cluster + 2 S-Adenosyl-L-methionine + 2 Reduced [2Fe-2S] ferredoxin + 8 H+ <=> Enzyme N6-(dihydrolipoyl)lysine + [Fe-S] cluster scaffold protein + 2 Hydrogen sulfide + 4 Fe2+ + 2 L-Methionine + 2 5'-Deoxyadenosine + 2 Oxidized [2Fe-2S] ferredoxin (R12423, EC 2.8.1.8). Catalysed by lipoyl synthase: lipA (PUV_26050).
3) From the substrate of step 1: Octanoyl-[acp] => [Glycine cleavage system H]-N6-octanoyl-L-lysine. Reaction R12428. No gene is listed for this step.
4) [Glycine cleavage system H]-N6-octanoyl-L-lysine => Dihydrolipoylprotein. [Glycine cleavage system H]-N6-octanoyl-L-lysine + [Fe-S] cluster scaffold protein carrying a [4Fe-4S]2+ cluster + 2 S-Adenosyl-L-methionine + 2 Reduced [2Fe-2S] ferredoxin + 8 H+ <=> Dihydrolipoylprotein + [Fe-S] cluster scaffold protein + 2 Hydrogen sulfide + 4 Fe2+ + 2 L-Methionine + 2 5'-Deoxyadenosine + 2 Oxidized [2Fe-2S] ferredoxin (R12424, EC 2.8.1.8). Catalysed by lipoyl synthase: lipA.

Further reactions:
* Thiamin monophosphate => Thiamin diphosphate. ATP + Thiamin monophosphate <=> ADP + Thiamin diphosphate (R00617, EC 2.7.4.16). Catalysed by thiamine-monophosphate kinase: thiL (PUV_24780).
* 2-Methoxy-6-all-trans-polyprenyl-1,4-benzoquinol => 5-Methoxy-2-methyl-3-(all-trans-polyprenyl)benzene-1,4-diol. S-Adenosyl-L-methionine + 2-Methoxy-6-all-trans-polyprenyl-1,4-benzoquinol <=> S-Adenosyl-L-homocysteine + 5-Methoxy-2-methyl-3-(all-trans-polyprenyl)benzene-1,4-diol (R09737, EC 2.1.1.201). Catalysed by demethylmenaquinone methyltransferase / 2-methoxy-6-polyprenyl-1,4-benzoquinol methylase: ubiE.
* Cob(II)yrinate a,c diamide => Adenosyl cobyrinate a,c diamide. 2 ATP + 2 Cob(II)yrinate a,c diamide + [Reduced NADPH---hemoprotein reductase] <=> 2 Triphosphate + 2 Adenosyl cobyrinate a,c diamide + [Oxidized NADPH---hemoprotein reductase] (R12184, EC 2.5.1.17). Catalysed by cob(I)alamin adenosyltransferase: mMAB (PUV_07320).
* 6-(Hydroxymethyl)-7,8-dihydropterin => Dihydropteroate. 6-(Hydroxymethyl)-7,8-dihydropterin + 4-Aminobenzoate <=> Dihydropteroate + H2O (R03066, EC 2.5.1.15). Catalysed by dihydropteroate synthase: folP-B (PUV_10290).
* 6-Hydroxymethyl-7,8-dihydropterin diphosphate => Dihydropteroate. 6-Hydroxymethyl-7,8-dihydropterin diphosphate + 4-Aminobenzoate <=> Diphosphate + Dihydropteroate (R03067, EC 2.5.1.15). Catalysed by dihydropteroate synthase: folP-B.
* Dihydropteroate => Dihydrofolate. ATP + Dihydropteroate + L-Glutamate <=> ADP + Orthophosphate + Dihydrofolate (R02237, EC 6.3.2.12, 6.3.2.17). Catalysed by dihydrofolate synthase / folylpolyglutamate synthase: folC (PUV_10240).
* UDP-glucose => UDP-glucuronate. UDP-glucose + H2O + 2 NAD+ <=> UDP-glucuronate + 2 NADH + 2 H+ (R00286, EC 1.1.1.22). Catalysed by UDPglucose 6-dehydrogenase: udg (PUV_19270).
* L-Gulonate => L-Gulono-1,4-lactone. L-Gulono-1,4-lactone + H2O <=> L-Gulonate (R02933, EC 3.1.1.17). Catalysed by gluconolactonase: PUV_21480.
* Pyridoxine phosphate => Pyridoxal phosphate. Pyridoxine phosphate + Oxygen <=> Hydrogen peroxide + Pyridoxal phosphate (R00278, EC 1.4.3.5). Catalysed by pyridoxamine 5'-phosphate oxidase: pdxH (PUV_24690).
* Thiamine => Thiamin diphosphate. ATP + Thiamine <=> AMP + Thiamin diphosphate (R00619, EC 2.7.6.2). Catalysed by thiamine pyrophosphokinase: PUV_22740.
* (2R)-O-Phospho-3-sulfolactate => (2R)-3-Sulfolactate. (2R)-O-Phospho-3-sulfolactate + H2O <=> (2R)-3-Sulfolactate + Orthophosphate (R05789, EC 3.1.3.71). Catalysed by 2-phosphosulfolactate phosphatase: comB (PUV_09820).
* Dephospho-CoA => CoA. ATP + Dephospho-CoA <=> ADP + CoA (R00130, EC 2.7.1.24). Catalysed by dephospho-CoA kinase: coaE (PUV_06680).
* 8-Amino-7-(carboxyamino)nonanoate => Dethiobiotin. 8-Amino-7-(carboxyamino)nonanoate + ATP <=> Dethiobiotin + ADP + Orthophosphate (R12934, EC 6.3.3.3). Catalysed by dethiobiotin synthetase: bioD.
* D-Ribose 5-phosphate + D-Glyceraldehyde 3-phosphate + L-Glutamine => Pyridoxal phosphate. D-Ribose 5-phosphate + D-Glyceraldehyde 3-phosphate + L-Glutamine <=> Pyridoxal phosphate + L-Glutamate + 3 H2O + Orthophosphate (R10089, EC 4.3.3.6). Catalysed by pyridoxal 5'-phosphate synthase pdxS subunit: pdxS (PUV_27640); pyridoxal 5'-phosphate synthase pdxT subunit: pdxT (PUV_27650).
* 7,8-Dihydroneopterin 3'-triphosphate => Dihydroneopterin phosphate. 7,8-Dihydroneopterin 3'-triphosphate + H2O <=> Dihydroneopterin phosphate + Diphosphate (R04638, EC 3.6.1.67). Catalysed by dihydroneopterin triphosphate diphosphatase: PUV_25150.
* Chorismate => 4-Amino-4-deoxychorismate. Chorismate + L-Glutamine <=> 4-Amino-4-deoxychorismate + L-Glutamate (R01716, EC 2.6.1.85). Catalysed by para-aminobenzoate synthetase component I: trpE (PUV_01360).
* 4-Amino-4-deoxychorismate => 4-Aminobenzoate. 4-Amino-4-deoxychorismate <=> 4-Aminobenzoate + Pyruvate (R05553, EC 4.1.3.38). Catalysed by 4-amino-4-deoxychorismate lyase: PUV_19350.
* Phylloquinone => Phylloquinol. Phylloquinone + NADH + H+ <=> Phylloquinol + NAD+ (R03816, EC 1.6.5.2). Catalysed by NAD(P)H dehydrogenase (quinone): PUV_17610.
* Heme => Heme O. Heme + H2O + trans,trans-Farnesyl diphosphate <=> Heme O + Diphosphate (R07411, EC 2.5.1.141). Catalysed by heme o synthase: ctaB (PUV_00570).
* GTP => 7,8-Dihydroneopterin 3'-triphosphate. GTP + H2O <=> 7,8-Dihydroneopterin 3'-triphosphate + Formate (R00424, EC 3.5.4.16). Catalysed by GTP cyclohydrolase IA: folE-A (PUV_02460), folE-B (PUV_03200).
* 7,8-Dihydroneopterin 3'-triphosphate => 6-Pyruvoyltetrahydropterin. 7,8-Dihydroneopterin 3'-triphosphate <=> 6-Pyruvoyltetrahydropterin + Triphosphate (R04286, EC 4.2.3.12). Catalysed by 6-pyruvoyltetrahydropterin/6-carboxytetrahydropterin synthase: queD-A (PUV_02470), queD-B (PUV_05510).
* Menaquinone => Menaquinol. Menaquinone + H+ + NADH <=> Menaquinol + NAD+ (R02964, EC 1.6.5.2). Catalysed by NAD(P)H dehydrogenase (quinone): PUV_17610.
* NAD+ => NADP+. ATP + NAD+ <=> ADP + NADP+ (R00104, EC 2.7.1.23). Catalysed by NAD+ kinase: ppnK (PUV_10140).
* Tetrahydrofolate <=> THF-L-glutamate. ATP + Tetrahydrofolate + L-Glutamate <=> ADP + Orthophosphate + THF-L-glutamate (R00942, EC 6.3.2.17). Catalysed by dihydrofolate synthase / folylpolyglutamate synthase: folC.
* UDP-glucuronate <=> UDP-D-galacturonate (R01385, EC 5.1.3.6). Catalysed by UDP-glucuronate 4-epimerase: gAE4 (PUV_01380).
* Thiamine => 5-(2-Hydroxyethyl)-4-methylthiazole + 4-Amino-5-hydroxymethyl-2-methylpyrimidine. Thiamine + H2O <=> 4-Amino-5-hydroxymethyl-2-methylpyrimidine + 5-(2-Hydroxyethyl)-4-methylthiazole + H+ (R02133, EC 3.5.99.2). Catalysed by thiaminase (transcriptional activator TenA): PUV_24790.
* Enzyme N6-(dihydrolipoyl)lysine <=> Enzyme N6-(lipoyl)lysine. Enzyme N6-(dihydrolipoyl)lysine + NAD+ <=> Enzyme N6-(lipoyl)lysine + NADH + H+ (R07618, EC 1.8.1.4). Catalysed by dihydrolipoyl dehydrogenase: DLD (PUV_12320), lpdA (PUV_26040).
* L-Methionine => S-Adenosyl-L-methionine. Orthophosphate + Diphosphate + S-Adenosyl-L-methionine <=> ATP + L-Methionine + H2O (R00177, EC 2.5.1.6). Catalysed by S-adenosylmethionine synthetase: metK (PUV_02200).
* Nicotinamide => Nicotinate. Nicotinamide + H2O <=> Nicotinate + Ammonia (R01268, EC 3.5.1.19). Catalysed by nicotinamidase/pyrazinamidase: pncA (PUV_11470).
* Nicotinate => Nicotinate D-ribonucleotide. Nicotinate D-ribonucleotide + Diphosphate + ADP + Orthophosphate <=> Nicotinate + 5-Phospho-alpha-D-ribose 1-diphosphate + ATP + H2O + H+ (R01724, EC 6.3.4.21). Catalysed by nicotinate phosphoribosyltransferase: pncB (PUV_11460).
* Cob(I)alamin => Cobamide coenzyme. ATP + Cob(I)alamin <=> Triphosphate + Cobamide coenzyme (R01492, EC 2.5.1.17). Catalysed by cob(I)alamin adenosyltransferase: mMAB.
* Biopterin => Tetrahydrobiopterin. Tetrahydrobiopterin + 2 NADP+ <=> Biopterin + 2 NADPH + 2 H+ (R01812, EC 1.5.1.33). Catalysed by pteridine reductase: PUV_20540.
* L-Cysteine => [Enzyme]-S-sulfanylcysteine. [Enzyme]-cysteine + L-Cysteine <=> [Enzyme]-S-sulfanylcysteine + L-Alanine (R07460, EC 2.8.1.7). Catalysed by cysteine desulfurase: iscS (PUV_06960), nifS (PUV_18980).
* Octanoic acid => [Lipoyl-carrier protein E2]-N6-octanoyl-L-lysine. ATP + Octanoic acid + Lipoyl-carrier protein E2 <=> [Lipoyl-carrier protein E2]-N6-octanoyl-L-lysine + AMP + Diphosphate (R12429, EC 6.3.1.20). Catalysed by lipoate---protein ligase: PUV_05750, PUV_24320.
* Biopterin => 7,8-Dihydrobiopterin. 7,8-Dihydrobiopterin + NADP+ <=> Biopterin + NADPH + H+ (R12644, EC 1.5.1.33). Catalysed by pteridine reductase: PUV_20540.
* 7,8-Dihydrobiopterin => Tetrahydrobiopterin. Tetrahydrobiopterin + NADP+ <=> 7,8-Dihydrobiopterin + NADPH + H+ (R11765, EC 1.5.1.33). Catalysed by pteridine reductase: PUV_20540.
* THF-polyglutamate <=> THF-polyglutamate. ATP + THF-polyglutamate(n) + L-Glutamate <=> ADP + Orthophosphate + THF-polyglutamate(n+1) (R04241, EC 6.3.2.17). Catalysed by dihydrofolate synthase / folylpolyglutamate synthase: folC.

Other genes on the map:
* folK (PUV_10710): 2-amino-4-hydroxy-6-hydroxymethyldihydropteridinepyrophosphokinase [K00950; EC 2.7.6.3]

Modules complete in this genome:
* Pyrimidine ribonucleotide biosynthesis, UMP => UDP/UTP,CDP/CTP (M00052)
* Heme biosynthesis, plants and bacteria, glutamate => heme (M00121)
* Biotin biosynthesis, pimeloyl-ACP/CoA => biotin (M00123)
* Pyridoxal phosphate biosynthesis, R5P + glyceraldehyde-3P + glutamine => pyridoxal-P (M00916)
